Path2Models BMID000000142153: Folate biosynthesis
Organism: Felis catus
23 reactions and 11 genes.
The model assigns no subsystems; reactions are grouped by the KEGG pathway of their KEGG reaction, so a group may be only a fragment of its pathway. Arrows are two-way because the pipeline did not curate directions.

1. dihydrofolate:NADP+ oxidoreductase (MNXR2269_i), EC 1.5.1.3
   H(+) + NADPH + folate <-> dihydrofolate(2-) + NADP(+)  (intracellular)
   Genes: DHFR
   KEGG R02236

2. 5,6,7,8-tetrahydrofolate:NAD+ oxidoreductase (MNXR14705_i), EC 1.5.1.3
   H(+) + NADH(2-) + dihydrofolate(2-) <-> (6S)-5,6,7,8-tetrahydrofolate + NAD(+)  (intracellular)
   Genes: DHFR
   KEGG R00936

3. dihydrofolate:NAD+ oxidoreductase (MNXR14999_i), EC 1.5.1.3
   H(+) + NADH(2-) + folate <-> dihydrofolate(2-) + NAD(+)  (intracellular)
   Genes: DHFR
   KEGG R02235

4. 5,6,7,8-tetrahydrofolate:NADP+ oxidoreductase (MNXR1561_i), EC 1.5.1.3
   H(+) + dihydrofolate(2-) + NADPH <-> NADP(+) + (6S)-5,6,7,8-tetrahydrofolate  (intracellular)
   Genes: DHFR
   KEGG R00939

5. 5,6,7,8-tetrahydrofolate:NADP+ oxidoreductase (MNXR14707_i), EC 1.5.1.3
   2 H(+) + 2 NADPH + folate <-> 2 NADP(+) + (6S)-5,6,7,8-tetrahydrofolate  (intracellular)
   Genes: DHFR
   KEGG R00940

6. 6-Lactoyl-5,6,7,8-tetrahydropterin:NADP+ 2'-oxidoreductase (MNXR6887_i), EC 1.1.1.153, 1.1.1.220
   H(+) + 6-pyruvoyl-5,6,7,8-tetrahydropterin + NADPH <-> 6-lactoyl-5,6,7,8-tetrahydropterin + NADP(+)  (intracellular)
   Genes: SPR
   KEGG R04285

7. Tetrahydrobiopterin:NADP+ oxidoreductase (MNXR12169_i), EC 1.1.1.153, 1.1.1.325
   5,6,7,8-tetrahydrobiopterin + NADP(+) <-> H(+) + 6-lactoyl-5,6,7,8-tetrahydropterin + NADPH  (intracellular)
   Genes: SPR
   KEGG R01813

8. 5,6,7,8-tetrahydrobiopterin:NADP+ oxidoreductase (MNXR5408_i), EC 1.14.16.1, 1.5.1.3, 1.5.1.34
   5,6,7,8-tetrahydrobiopterin + NADP(+) <-> H(+) + D-erythro-7,8-dihydrobiopterin + NADPH  (intracellular)
   Genes: QDPR
   KEGG R01794

9. 5,6,7,8-tetrahydrobiopterin:NAD+ oxidoreductase (MNXR1585_i), EC 1.5.1.34
   5,6,7,8-tetrahydrobiopterin + NAD(+) <-> H(+) + NADH(2-) + D-erythro-7,8-dihydrobiopterin  (intracellular)
   Genes: QDPR
   KEGG R01793

10. 5,6,7,8-tetrahydrofolate:NAD+ oxidoreductase (MNXR14706_i), EC 1.5.1.3
   2 H(+) + 2 NADH(2-) + folate <-> (6S)-5,6,7,8-tetrahydrofolate + 2 NAD(+)  (intracellular)
   Genes: DHFR
   KEGG R00937

11. Tetrahydrofolate:L-glutamate gamma-ligase (ADP-forming) (MNXR55940_i), EC 6.3.2.17
   ATP + (6S)-5,6,7,8-tetrahydrofolate + L-glutamate <-> a tetrahydrofolate-glutamate + ADP + phosphate  (intracellular)
   Genes: FPGS
   KEGG R00942

12. tetrahydropteroyl-poly-gamma-glutamate gamma-glutamylhydrolase (MNXR59617_i), EC 3.4.19.9
   (6S)-5,6,7,8-tetrahydrofolate + L-glutamate <-> Tetrahydrofolyl-[Glu](n) + H2O  (intracellular)
   Genes: GGH
   KEGG R04242

13. Tetrahydrofolyl-[Glu](n):L-glutamate gamma-ligase (ADP-forming) (MNXR36005_i), EC 6.3.2.17
   Tetrahydrofolyl-[Glu](n) + ATP + L-glutamate <-> Tetrahydrofolyl-[Glu](n) + ADP + phosphate  (intracellular)
   Genes: FPGS
   KEGG R04241

14. 7,8-dihydropteroate:L-glutamate ligase (ADP-forming) (MNXR32670_i), EC 6.3.2.12, 6.3.2.17
   H(+) + dihydrofolate(2-) + ADP + phosphate <-> ATP + L-glutamate + 7,8-dihydropteroate  (intracellular)
   Genes: FPGS
   KEGG R02237

15. GTP 8,9-hydrolase (MNXR59148_i), EC 3.5.4.16
   H(+) + H2O + GTP <-> Formamidopyrimidine nucleoside triphosphate  (intracellular)
   Genes: GCH1
   KEGG R00428

16. formamidopyrimidine nucleoside triphosphate amidohydrolase (MNXR59764_i), EC 3.5.4.16
   H2O + Formamidopyrimidine nucleoside triphosphate <-> 2 H(+) + formate + triaminopyrimidine triphosphate  (intracellular)
   Genes: GCH1
   KEGG R05046

17. 2,5-Diaminopyrimidine nucleoside triphosphate mutase (MNXR59765_i), EC 3.5.4.16
   H(+) + triaminopyrimidine triphosphate <-> 2,5-Diamino-6-(5'-triphosphoryl-3',4'-trihydroxy-2'-oxopentyl)- amino-4-oxopyrimidine  (intracellular)
   Genes: GCH1
   KEGG R05048

18. 2-Amino-4-hydroxy-6-(erythro-1,2,3-trihydroxypropyl) dihydropteridine triphosphate hydrolase (MNXR59688_i), EC 3.5.4.16
   H(+) + H2O + 7,8-dihydroneopterin 3'-triphosphate(4-) <-> 2,5-Diamino-6-(5'-triphosphoryl-3',4'-trihydroxy-2'-oxopentyl)- amino-4-oxopyrimidine  (intracellular)
   Genes: GCH1
   KEGG R04639

19. GTP 8,9-lyase (cyclic pyranopterin monophosphate-forming) (MNXR61132_i), EC 4.1.99.18
   H2O + GTP <-> diphosphate(3-) + cyclic pyranopterin monophosphate hydrate  (intracellular)
   Genes: MOCS1
   KEGG R09394

20. R09395 (MNXR61133_i)
   cyclic pyranopterin monophosphate hydrate + 2 a sulfur acceptor <-> Molybdopterin  (intracellular)
   Genes: MOCS2
   KEGG R09395

21. 2-Amino-4-hydroxy-6-(erythro-1,2,3-trihydroxypropyl) dihydropteridine triphosphate phosphohydrolase (alkaline optimum) (MNXR603_i), EC 3.1.3.1
   3 H2O + 7,8-dihydroneopterin 3'-triphosphate(4-) <-> 2 H(+) + 3 phosphate + 7,8-dihydroneopterin  (intracellular)
   Genes: ALPI or ALPL
   KEGG R04620

22. 2-amino-4-hydroxy-6-(erythro-1,2,3-trihydroxypropyl) dihydropteridine triphosphate lyase (MNXR4511_i), EC 4.2.3.12
   H(+) + triphosphate(4-) + 6-pyruvoyl-5,6,7,8-tetrahydropterin <-> H(+) + 7,8-dihydroneopterin 3'-triphosphate(4-)  (intracellular)
   Genes: PTS
   KEGG R04286

23. 7,8-dihydroneopterin 3'-triphosphate acetaldehyde-lyase (6-carboxy-5,6,7,8-tetrahydropterin and triphosphate-forming) (MNXR19140_i), EC 4.1.2.50
   H(+) + H2O + 7,8-dihydroneopterin 3'-triphosphate(4-) <-> 2 H(+) + 6-carboxy-5,6,7,8-tetrahydropterin + triphosphate(4-) + acetaldehyde  (intracellular)
   Genes: PTS
   KEGG R09959